Pathway: Monobactam biosynthesis - Vibrio vulnificus CMCP6
KEGG pathway vvu00261
Organism: Vibrio vulnificus CMCP6 (Prokaryotes > Bacteria > other Gammaproteobacteria > Vibrio)
Projected from a reference pathway through KEGG orthologs, so not all of it need apply to this organism.
Class: Metabolism > Biosynthesis of other secondary metabolites

Reactions
  L-Aspartate => 4-Phospho-L-aspartate. ATP + L-Aspartate <=> ADP + 4-Phospho-L-aspartate (R00480, EC 2.7.2.4). Catalysed by aspartate kinase: VV1_1594, VV1_1424; bifunctional aspartokinase / homoserine dehydrogenase 1: VV1_0545; bifunctional aspartokinase / homoserine dehydrogenase 2: VV1_1365.
  Sulfate => Adenylyl sulfate. ATP + Sulfate <=> Diphosphate + Adenylyl sulfate (R00529, EC 2.7.7.4). Catalysed by sulfate adenylyltransferase subunit 1: VV1_0725; sulfate adenylyltransferase subunit 2: VV1_0726.
  Pyruvate + L-Aspartate 4-semialdehyde => (2S,4S)-4-Hydroxy-2,3,4,5-tetrahydrodipicolinate. L-Aspartate 4-semialdehyde + Pyruvate <=> (2S,4S)-4-Hydroxy-2,3,4,5-tetrahydrodipicolinate + H2O (R10147, EC 4.3.3.7). Catalysed by 4-hydroxy-tetrahydrodipicolinate synthase: dapA (VV1_1912).
  (2S,4S)-4-Hydroxy-2,3,4,5-tetrahydrodipicolinate => 2,3,4,5-Tetrahydrodipicolinate. 2,3,4,5-Tetrahydrodipicolinate + NAD+ + H2O <=> (2S,4S)-4-Hydroxy-2,3,4,5-tetrahydrodipicolinate + NADH + H+ (R04198, EC 1.17.1.8). Catalysed by 4-hydroxy-tetrahydrodipicolinate reductase: dapB (VV1_0567).
  (2S,4S)-4-Hydroxy-2,3,4,5-tetrahydrodipicolinate => 2,3,4,5-Tetrahydrodipicolinate. 2,3,4,5-Tetrahydrodipicolinate + NADP+ + H2O <=> (2S,4S)-4-Hydroxy-2,3,4,5-tetrahydrodipicolinate + NADPH + H+ (R04199, EC 1.17.1.8). Catalysed by 4-hydroxy-tetrahydrodipicolinate reductase: dapB.

Other genes on the map
  asd (VV1_3115): aspartate-semialdehyde dehydrogenase [K00133; EC 1.2.1.11]
  asd (VV1_1989): aspartate-semialdehyde dehydrogenase [K00133; EC 1.2.1.11]
